One subsystem of Gut microbiome atlas model msp_0200, a genome-scale metabolic model of Anaerostipes caccae (metagenomic species pangenome msp_0200): 5 reactions.
The model file names no subsystems; reactions are grouped by the subsystem or pathway that their identifiers have in BiGG, VMH, KEGG or MetaCyc, so a group may be only a fragment of its pathway.

1. 1,3,4,6-Tetrachloro-1,4-cyclohexadiene chlorohydrolase, EC 3.8.1.5
   H2O + 1,3,4,6-Tetrachloro-1,4-cyclohexadiene <-> H+ + Cl- + 2,4,5-Trichloro-2,5-cyclohexadiene-1-ol  (cytosol)

2. rxn03671, EC 3.8.1.5
   H2O + 2,4,5-Trichloro-2,5-cyclohexadiene-1-ol <-> H+ + Cl- + 2,5-Dichloro-2,5-cyclohexadiene-1,4-diol  (cytosol)

3. beta-hexachlorocyclohexane halidohydrolase, EC 3.8.1.5
   H2O + beta-BHC <-> H+ + Cl- + beta-2,3,4,5,6-Pentachlorocyclohexanol  (cytosol)

4. beta-2,3,4,5,6-Pentachlorocyclohexanol halidohydrolase, EC 3.8.1.5
   H2O + beta-2,3,4,5,6-Pentachlorocyclohexanol <-> H+ + Cl- + beta-2,3,5,6-Tetrachloro-1,4-cyclohexanediol  (cytosol)

5. 2,5-dichloro-2,5-cyclohexadiene-1,4-diol:NAD+ oxidoreductase, EC 1.3.1.-
   NAD + 2,5-Dichloro-2,5-cyclohexadiene-1,4-diol -> NADH + H+ + 2,5-Dichlorohydroquinone  (cytosol)

Subsystem: Chlorocyclohexane and chlorobenzene degradation